Biosynthesis of amino acids - Roseinatronobacter bogoriensis subsp. barguzinensis
KEGG pathway rbg01230
Organism: Roseinatronobacter bogoriensis subsp. barguzinensis (Prokaryotes > Bacteria > Alphaproteobacteria > Roseinatronobacter)
Genes are placed on KEGG's reference pathway by orthology. The organism may not use every step.
Class: Pathway map

This map presents a modular architecture of the biosynthesis pathways of twenty amino acids, which may be viewed as consisting of the core part and its extensions. The core part is the KEGG module for conversion of three-carbon compounds from glyceraldehyde-3P to pyruvate, together with the pathways around serine and glycine. This KEGG module is the most conserved one in the KEGG MODULE database and is found in almost all the completely sequenced genomes. The extensions are the pathways containing the reaction modules RM001, RM033, RM032, and RM002 for biosynthesis of branched-chain amino acids (left) and basic amino acids (bottom), and the pathways for biosynthesis of histidine and aromatic amino acids (top right). It is interesting to note that the so-called essential amino acids that cannot be synthesized in human and other organisms generally appear in these extensions. Furthermore, the bottom extension of basic amino acids appears to be most divergent containing multiple pathways for lysine biosynthesis and multiple gene sets for arginine biosynthesis.

Valine/isoleucine biosynthesis, pyruvate => valine / 2-oxobutanoate => isoleucine (module M00019, complete in this genome):
1) Pyruvate => (S)-2-Acetolactate. (S)-2-Acetolactate + CO2 <=> 2 Pyruvate (R00226, EC 2.2.1.6). Catalysed by acetolactate synthase I/II/III large subunit: BG454_02290, BG454_04170, BG454_06110, BG454_07630; acetolactate synthase I/III small subunit: BG454_04165.
2) (S)-2-Acetolactate <=> 3-Hydroxy-3-methyl-2-oxobutanoic acid (R05071, EC 1.1.1.86). Catalysed by ketol-acid reductoisomerase: BG454_14635.
3) 3-Hydroxy-3-methyl-2-oxobutanoic acid => (R)-2,3-Dihydroxy-3-methylbutanoate. (R)-2,3-Dihydroxy-3-methylbutanoate + NADP+ <=> 3-Hydroxy-3-methyl-2-oxobutanoic acid + NADPH + H+ (R04440, EC 1.1.1.86). Catalysed by ketol-acid reductoisomerase: BG454_14635.
- Alternative to steps 2-3: (S)-2-Acetolactate => (R)-2,3-Dihydroxy-3-methylbutanoate. (R)-2,3-Dihydroxy-3-methylbutanoate + NADP+ <=> (S)-2-Acetolactate + NADPH + H+ (R04439, EC 1.1.1.86). Catalysed by ketol-acid reductoisomerase: BG454_14635.
4) (R)-2,3-Dihydroxy-3-methylbutanoate => 3-Methyl-2-oxobutanoic acid. (R)-2,3-Dihydroxy-3-methylbutanoate <=> 3-Methyl-2-oxobutanoic acid + H2O (R04441, EC 4.2.1.9). Catalysed by dihydroxy-acid dehydratase: BG454_02045.
5) 3-Methyl-2-oxobutanoic acid <=> L-Valine. L-Valine + 2-Oxoglutarate <=> 3-Methyl-2-oxobutanoic acid + L-Glutamate (R01214, EC 2.6.1.42). Catalysed by branched-chain amino acid aminotransferase: BG454_02700, BG454_08875.
6) New starting compound: 2-Oxobutanoate => (S)-2-Aceto-2-hydroxybutanoate. Pyruvate + 2-Oxobutanoate <=> (S)-2-Aceto-2-hydroxybutanoate + CO2 (R08648, EC 2.2.1.6). Catalysed by acetolactate synthase I/II/III large subunit: BG454_02290, BG454_04170, BG454_06110, BG454_07630; acetolactate synthase I/III small subunit: BG454_04165.
7) (S)-2-Aceto-2-hydroxybutanoate <=> (R)-3-Hydroxy-3-methyl-2-oxopentanoate (R05069, EC 1.1.1.86). Catalysed by ketol-acid reductoisomerase: BG454_14635.
8) (R)-3-Hydroxy-3-methyl-2-oxopentanoate => (R)-2,3-Dihydroxy-3-methylpentanoate. (R)-2,3-Dihydroxy-3-methylpentanoate + NADP+ <=> (R)-3-Hydroxy-3-methyl-2-oxopentanoate + NADPH + H+ (R05068, EC 1.1.1.86). Catalysed by ketol-acid reductoisomerase: BG454_14635.
9) (R)-2,3-Dihydroxy-3-methylpentanoate => (S)-3-Methyl-2-oxopentanoic acid. (R)-2,3-Dihydroxy-3-methylpentanoate <=> (S)-3-Methyl-2-oxopentanoic acid + H2O (R05070, EC 4.2.1.9). Catalysed by dihydroxy-acid dehydratase: BG454_02045.
10) (S)-3-Methyl-2-oxopentanoic acid <=> L-Isoleucine. L-Isoleucine + 2-Oxoglutarate <=> (S)-3-Methyl-2-oxopentanoic acid + L-Glutamate (R02199, EC 2.6.1.42). Catalysed by branched-chain amino acid aminotransferase: BG454_02700, BG454_08875.

Lysine biosynthesis, succinyl-DAP pathway, aspartate => lysine (module M00016, complete in this genome):
1) L-Aspartate => 4-Phospho-L-aspartate. ATP + L-Aspartate <=> ADP + 4-Phospho-L-aspartate (R00480, EC 2.7.2.4). Catalysed by aspartate kinase: BG454_06220, BG454_10045.
2) 4-Phospho-L-aspartate => L-Aspartate 4-semialdehyde. L-Aspartate 4-semialdehyde + Orthophosphate + NADP+ <=> 4-Phospho-L-aspartate + NADPH + H+ (R02291, EC 1.2.1.11). Catalysed by aspartate-semialdehyde dehydrogenase: BG454_08000.
3) L-Aspartate 4-semialdehyde => (2S,4S)-4-Hydroxy-2,3,4,5-tetrahydrodipicolinate. L-Aspartate 4-semialdehyde + Pyruvate <=> (2S,4S)-4-Hydroxy-2,3,4,5-tetrahydrodipicolinate + H2O (R10147, EC 4.3.3.7). Catalysed by 4-hydroxy-tetrahydrodipicolinate synthase: BG454_00030, BG454_00645.
4) (2S,4S)-4-Hydroxy-2,3,4,5-tetrahydrodipicolinate => 2,3,4,5-Tetrahydrodipicolinate. 2,3,4,5-Tetrahydrodipicolinate + NAD+ + H2O <=> (2S,4S)-4-Hydroxy-2,3,4,5-tetrahydrodipicolinate + NADH + H+ (R04198, EC 1.17.1.8). Catalysed by 4-hydroxy-tetrahydrodipicolinate reductase: BG454_14415. Alternatively: 2,3,4,5-Tetrahydrodipicolinate + NADP+ + H2O <=> (2S,4S)-4-Hydroxy-2,3,4,5-tetrahydrodipicolinate + NADPH + H+ (R04199, EC 1.17.1.8). Catalysed by 4-hydroxy-tetrahydrodipicolinate reductase: BG454_14415.
5) 2,3,4,5-Tetrahydrodipicolinate => N-Succinyl-2-L-amino-6-oxoheptanedioate. Succinyl-CoA + 2,3,4,5-Tetrahydrodipicolinate + H2O <=> CoA + N-Succinyl-2-L-amino-6-oxoheptanedioate (R04365, EC 2.3.1.117). Catalysed by 2,3,4,5-tetrahydropyridine-2,6-dicarboxylate N-succinyltransferase: dapD (BG454_14825).
6) N-Succinyl-2-L-amino-6-oxoheptanedioate => N-Succinyl-LL-2,6-diaminoheptanedioate. N-Succinyl-LL-2,6-diaminoheptanedioate + 2-Oxoglutarate <=> N-Succinyl-2-L-amino-6-oxoheptanedioate + L-Glutamate (R04475, EC 2.6.1.17). Catalysed by acetylornithine/N-succinyldiaminopimelate aminotransferase: BG454_14485.
7) N-Succinyl-LL-2,6-diaminoheptanedioate => LL-2,6-Diaminoheptanedioate. N-Succinyl-LL-2,6-diaminoheptanedioate + H2O <=> Succinate + LL-2,6-Diaminoheptanedioate (R02734, EC 3.5.1.18). Catalysed by succinyl-diaminopimelate desuccinylase: BG454_11195.
8) LL-2,6-Diaminoheptanedioate <=> meso-2,6-Diaminoheptanedioate (R02735, EC 5.1.1.7). Catalysed by diaminopimelate epimerase: BG454_05485.
9) meso-2,6-Diaminoheptanedioate => L-Lysine. meso-2,6-Diaminoheptanedioate <=> L-Lysine + CO2 (R00451, EC 4.1.1.20). Catalysed by diaminopimelate decarboxylase: lysA (BG454_15520).

Shikimate pathway, phosphoenolpyruvate + erythrose-4P => chorismate (module M00022, complete in this genome):
1) Phosphoenolpyruvate + D-Erythrose 4-phosphate => 2-Dehydro-3-deoxy-D-arabino-heptonate 7-phosphate. Phosphoenolpyruvate + D-Erythrose 4-phosphate + H2O <=> 2-Dehydro-3-deoxy-D-arabino-heptonate 7-phosphate + Orthophosphate (R01826, EC 2.5.1.54). Catalysed by 3-deoxy-7-phosphoheptulonate synthase: BG454_10230.
2) 2-Dehydro-3-deoxy-D-arabino-heptonate 7-phosphate => 3-Dehydroquinate. 2-Dehydro-3-deoxy-D-arabino-heptonate 7-phosphate <=> 3-Dehydroquinate + Orthophosphate (R03083, EC 4.2.3.4). Catalysed by 3-dehydroquinate synthase: BG454_12790.
3) 3-Dehydroquinate => 3-Dehydroshikimate. 3-Dehydroquinate <=> 3-Dehydroshikimate + H2O (R03084, EC 4.2.1.10). Catalysed by 3-dehydroquinate dehydratase II: aroQ (BG454_03235).
4) 3-Dehydroshikimate => Shikimate. Shikimate + NADP+ <=> 3-Dehydroshikimate + NADPH + H+ (R02413, EC 1.1.1.25). Catalysed by shikimate dehydrogenase: BG454_01665.
5) Shikimate => Shikimate 3-phosphate. ATP + Shikimate <=> ADP + Shikimate 3-phosphate (R02412, EC 2.7.1.71). Catalysed by shikimate kinase: BG454_12795.
6) Shikimate 3-phosphate => 5-O-(1-Carboxyvinyl)-3-phosphoshikimate. Phosphoenolpyruvate + Shikimate 3-phosphate <=> Orthophosphate + 5-O-(1-Carboxyvinyl)-3-phosphoshikimate (R03460, EC 2.5.1.19). Catalysed by 3-phosphoshikimate 1-carboxyvinyltransferase: aroA (BG454_07910).
7) 5-O-(1-Carboxyvinyl)-3-phosphoshikimate => Chorismate. 5-O-(1-Carboxyvinyl)-3-phosphoshikimate <=> Chorismate + Orthophosphate (R01714, EC 4.2.3.5). Catalysed by chorismate synthase: BG454_01555.

Tryptophan biosynthesis, chorismate => tryptophan (module M00023, complete in this genome):
1) Chorismate => Anthranilate. Chorismate + Ammonia <=> Anthranilate + Pyruvate + H2O (R00985, EC 4.1.3.27). Catalysed by anthranilate synthase component I: BG454_09975; anthranilate synthase component II: BG454_05955. Alternatively: Chorismate + L-Glutamine <=> Anthranilate + Pyruvate + L-Glutamate (R00986, EC 4.1.3.27). Catalysed by anthranilate synthase component I: BG454_09975; anthranilate synthase component II: BG454_05955.
2) Anthranilate => N-(5-Phospho-D-ribosyl)anthranilate. N-(5-Phospho-D-ribosyl)anthranilate + Diphosphate <=> Anthranilate + 5-Phospho-alpha-D-ribose 1-diphosphate (R01073, EC 2.4.2.18). Catalysed by anthranilate phosphoribosyltransferase: trpD (BG454_05950).
3) N-(5-Phospho-D-ribosyl)anthranilate <=> 1-(2-Carboxyphenylamino)-1-deoxy-D-ribulose 5-phosphate (R03509, EC 5.3.1.24). Catalysed by phosphoribosylanthranilate isomerase: BG454_10065.
4) 1-(2-Carboxyphenylamino)-1-deoxy-D-ribulose 5-phosphate => Indoleglycerol phosphate. 1-(2-Carboxyphenylamino)-1-deoxy-D-ribulose 5-phosphate <=> Indoleglycerol phosphate + CO2 + H2O (R03508, EC 4.1.1.48). Catalysed by indole-3-glycerol phosphate synthase: BG454_05945.
5) Indoleglycerol phosphate => L-Tryptophan. L-Serine + Indoleglycerol phosphate <=> L-Tryptophan + D-Glyceraldehyde 3-phosphate + H2O (R02722, EC 4.2.1.20). Catalysed by tryptophan synthase alpha chain: BG454_16440; tryptophan synthase beta chain: trpB (BG454_11080).

Ornithine biosynthesis, glutamate => ornithine (module M00028, complete in this genome):
1) L-Glutamate => N-Acetyl-L-glutamate. Acetyl-CoA + L-Glutamate <=> CoA + N-Acetyl-L-glutamate (R00259, EC 2.3.1.1). Catalysed by glutamate N-acetyltransferase / amino-acid N-acetyltransferase: BG454_16250.
2) N-Acetyl-L-glutamate => N-Acetyl-L-glutamate 5-phosphate. ATP + N-Acetyl-L-glutamate <=> ADP + N-Acetyl-L-glutamate 5-phosphate (R02649, EC 2.7.2.8). Catalysed by acetylglutamate kinase: argB (BG454_04620).
3) N-Acetyl-L-glutamate 5-phosphate => N-Acetyl-L-glutamate 5-semialdehyde. N-Acetyl-L-glutamate 5-semialdehyde + Orthophosphate + NADP+ <=> N-Acetyl-L-glutamate 5-phosphate + NADPH + H+ (R03443, EC 1.2.1.38). Catalysed by N-acetyl-gamma-glutamyl-phosphate reductase: BG454_15150.
4) N-Acetyl-L-glutamate 5-semialdehyde => N-Acetylornithine. N-Acetylornithine + 2-Oxoglutarate <=> N-Acetyl-L-glutamate 5-semialdehyde + L-Glutamate (R02283, EC 2.6.1.11). Catalysed by acetylornithine/N-succinyldiaminopimelate aminotransferase: BG454_14485.
5) N-Acetylornithine => L-Ornithine. N-Acetylornithine + H2O <=> Acetate + L-Ornithine (R00669, EC 3.5.1.16). Catalysed by acetylornithine deacetylase: argE (BG454_04720). Alternatively: N-Acetylornithine + L-Glutamate <=> L-Ornithine + N-Acetyl-L-glutamate (R02282, EC 2.3.1.35). Catalysed by glutamate N-acetyltransferase / amino-acid N-acetyltransferase: BG454_16250.

Glycolysis, core module involving three-carbon compounds (module M00002, complete in this genome):
1) Glycerone phosphate <=> D-Glyceraldehyde 3-phosphate. D-Glyceraldehyde 3-phosphate <=> Glycerone phosphate (R01015, EC 5.3.1.1). Catalysed by triosephosphate isomerase (TIM): BG454_15680.
2) D-Glyceraldehyde 3-phosphate <=> 3-Phospho-D-glyceroyl phosphate. D-Glyceraldehyde 3-phosphate + Orthophosphate + NAD+ <=> 3-Phospho-D-glyceroyl phosphate + NADH + H+ (R01061, EC 1.2.1.12). Catalysed by glyceraldehyde 3-phosphate dehydrogenase (phosphorylating): BG454_08220, gap (BG454_12110), gap (BG454_12120).
3) 3-Phospho-D-glyceroyl phosphate <=> 3-Phospho-D-glycerate. ATP + 3-Phospho-D-glycerate <=> ADP + 3-Phospho-D-glyceroyl phosphate (R01512, EC 2.7.2.3). Catalysed by phosphoglycerate kinase: pgk (BG454_11140).
4) 3-Phospho-D-glycerate <=> 2-Phospho-D-glycerate. 2-Phospho-D-glycerate <=> 3-Phospho-D-glycerate (R01518, EC 5.4.2.12). Catalysed by 2,3-bisphosphoglycerate-independent phosphoglycerate mutase: BG454_06040.
5) 2-Phospho-D-glycerate <=> Phosphoenolpyruvate. 2-Phospho-D-glycerate <=> Phosphoenolpyruvate + H2O (R00658, EC 4.2.1.11). Catalysed by enolase 1/2/3: BG454_03115.
6) Phosphoenolpyruvate => Pyruvate. ATP + Pyruvate <=> ADP + Phosphoenolpyruvate (R00200, EC 2.7.1.40). Catalysed by pyruvate kinase: pyk (BG454_02015).

Pentose phosphate pathway, non-oxidative phase, fructose-6P => ribose-5P (module M00007, complete in this genome):
1) D-Fructose 6-phosphate + D-Glyceraldehyde 3-phosphate <=> D-Erythrose 4-phosphate + D-Xylulose 5-phosphate (R01067, EC 2.2.1.1). Catalysed by transketolase: tkt (BG454_09190).
2) D-Erythrose 4-phosphate + D-Fructose 6-phosphate <=> Sedoheptulose 7-phosphate + D-Glyceraldehyde 3-phosphate. Sedoheptulose 7-phosphate + D-Glyceraldehyde 3-phosphate <=> D-Erythrose 4-phosphate + D-Fructose 6-phosphate (R08575, EC 2.2.1.2). Catalysed by transaldolase: fsa (BG454_14260).
3) Sedoheptulose 7-phosphate + D-Glyceraldehyde 3-phosphate <=> D-Ribose 5-phosphate + D-Xylulose 5-phosphate (R01641, EC 2.2.1.1). Catalysed by transketolase: tkt.
4) D-Xylulose 5-phosphate <=> D-Ribulose 5-phosphate. D-Ribulose 5-phosphate <=> D-Xylulose 5-phosphate (R01529, EC 5.1.3.1). Catalysed by ribulose-phosphate 3-epimerase: rpe (BG454_11425).
5) D-Ribulose 5-phosphate <=> D-Ribose 5-phosphate. D-Ribose 5-phosphate <=> D-Ribulose 5-phosphate (R01056, EC 5.3.1.6). Catalysed by ribose 5-phosphate isomerase A: BG454_08675.

Serine biosynthesis, glycerate-3P => serine (module M00020, complete in this genome):
1) 3-Phospho-D-glycerate <=> 3-Phosphonooxypyruvate. 3-Phospho-D-glycerate + NAD+ <=> 3-Phosphonooxypyruvate + NADH + H+ (R01513, EC 1.1.1.95). Catalysed by D-3-phosphoglycerate dehydrogenase / 2-oxoglutarate reductase: BG454_13975.
2) 3-Phosphonooxypyruvate <=> O-Phospho-L-serine. O-Phospho-L-serine + 2-Oxoglutarate <=> 3-Phosphonooxypyruvate + L-Glutamate (R04173, EC 2.6.1.52). Catalysed by phosphoserine aminotransferase: BG454_13970.
3) O-Phospho-L-serine => L-Serine. O-Phospho-L-serine + H2O <=> L-Serine + Orthophosphate (R00582, EC 3.1.3.3). Catalysed by phosphoserine phosphatase: serB (BG454_13965).

Citrate cycle, first carbon oxidation, oxaloacetate => 2-oxoglutarate (module M00010, complete in this genome):
1) Oxaloacetate + Acetyl-CoA => Citrate. Citrate + CoA <=> Acetyl-CoA + H2O + Oxaloacetate (R00351, EC 2.3.3.1). Catalysed by citrate synthase: BG454_00705, gltA (BG454_15195).
2) Citrate => Isocitrate. Citrate <=> cis-Aconitate + H2O (R01325, EC 4.2.1.3). Catalysed by aconitate hydratase: acnA (BG454_10165). Then: Isocitrate <=> cis-Aconitate + H2O (R01900, EC 4.2.1.3). Catalysed by aconitate hydratase: acnA. Alternatively: Citrate <=> Isocitrate (R01324, EC 4.2.1.3). Catalysed by aconitate hydratase: acnA.
3) Isocitrate => 2-Oxoglutarate. Isocitrate + NADP+ <=> Oxalosuccinate + NADPH + H+ (R01899, EC 1.1.1.42). Catalysed by isocitrate dehydrogenase: BG454_02785. Then: Oxalosuccinate <=> 2-Oxoglutarate + CO2 (R00268, EC 1.1.1.42). Catalysed by isocitrate dehydrogenase: BG454_02785. Alternatively: Isocitrate + NADP+ <=> 2-Oxoglutarate + CO2 + NADPH + H+ (R00267, EC 1.1.1.42). Catalysed by isocitrate dehydrogenase: BG454_02785.

Proline biosynthesis, glutamate => proline (module M00015, complete in this genome):
1) L-Glutamate => L-Glutamyl 5-phosphate. ATP + L-Glutamate <=> ADP + L-Glutamyl 5-phosphate (R00239, EC 2.7.2.11). Catalysed by glutamate 5-kinase: BG454_12465.
2) L-Glutamyl 5-phosphate => L-Glutamate 5-semialdehyde. L-Glutamate 5-semialdehyde + Orthophosphate + NADP+ <=> L-Glutamyl 5-phosphate + NADPH + H+ (R03313, EC 1.2.1.41). Catalysed by glutamate-5-semialdehyde dehydrogenase: BG454_12460.
3) L-Glutamate 5-semialdehyde => (S)-1-Pyrroline-5-carboxylate. L-Glutamate 5-semialdehyde <=> (S)-1-Pyrroline-5-carboxylate + H2O (R03314). Non-enzymatic.
4) (S)-1-Pyrroline-5-carboxylate => L-Proline. L-Proline + NADP+ <=> (S)-1-Pyrroline-5-carboxylate + NADPH + H+ (R01251, EC 1.5.1.2). Catalysed by pyrroline-5-carboxylate reductase: BG454_11580.

Arginine biosynthesis, ornithine => arginine (module M00844, complete in this genome):
1) Carbamoyl phosphate + L-Ornithine => L-Citrulline. Carbamoyl phosphate + L-Ornithine <=> Orthophosphate + L-Citrulline (R01398, EC 2.1.3.3). Catalysed by ornithine carbamoyltransferase: argF (BG454_14490).
2) L-Citrulline + L-Aspartate => N-(L-Arginino)succinate. ATP + L-Citrulline + L-Aspartate <=> AMP + Diphosphate + N-(L-Arginino)succinate (R01954, EC 6.3.4.5). Catalysed by argininosuccinate synthase: BG454_06035.
3) N-(L-Arginino)succinate => L-Arginine + Fumarate. N-(L-Arginino)succinate <=> Fumarate + L-Arginine (R01086, EC 4.3.2.1). Catalysed by argininosuccinate lyase: argH (BG454_15510).

Cysteine biosynthesis, serine => cysteine (module M00021, complete in this genome):
1) L-Serine => O-Acetyl-L-serine. L-Serine + Acetyl-CoA <=> O-Acetyl-L-serine + CoA (R00586, EC 2.3.1.30). Catalysed by serine O-acetyltransferase: cysE (BG454_12660).
2) O-Acetyl-L-serine + Hydrogen sulfide => L-Cysteine. O-Acetyl-L-serine + Hydrogen sulfide <=> L-Cysteine + Acetate (R00897, EC 2.5.1.47). Catalysed by cysteine synthase: BG454_10555.

Histidine biosynthesis, PRPP => histidine (module M00026, partly present):
1) 5-Phospho-alpha-D-ribose 1-diphosphate => 1-(5-Phospho-D-ribosyl)-ATP. 1-(5-Phospho-D-ribosyl)-ATP + Diphosphate <=> ATP + 5-Phospho-alpha-D-ribose 1-diphosphate (R01071, EC 2.4.2.17). Catalysed by ATP phosphoribosyltransferase: BG454_04960; ATP phosphoribosyltransferase regulatory subunit: BG454_04955.
2) 1-(5-Phospho-D-ribosyl)-ATP => Phosphoribosyl-AMP. 1-(5-Phospho-D-ribosyl)-ATP + H2O <=> Phosphoribosyl-AMP + Diphosphate (R04035, EC 3.6.1.31). Catalysed by phosphoribosyl-ATP pyrophosphohydrolase: BG454_15840.
3) Phosphoribosyl-AMP => 5-(5-Phospho-D-ribosylaminoformimino)-1-(5-phosphoribosyl)-imidazole-4-carboxamide. Phosphoribosyl-AMP + H2O <=> 5-(5-Phospho-D-ribosylaminoformimino)-1-(5-phosphoribosyl)-imidazole-4-carboxamide (R04037, EC 3.5.4.19). Catalysed by phosphoribosyl-AMP cyclohydrolase: BG454_11010, BG454_17775.
4) 5-(5-Phospho-D-ribosylaminoformimino)-1-(5-phosphoribosyl)-imidazole-4-carboxamide <=> N-(5'-Phospho-D-1'-ribulosylformimino)-5-amino-1-(5''-phospho-D-ribosyl)-4-imidazolecarboxamide (R04640, EC 5.3.1.16). Catalysed by phosphoribosylformimino-5-aminoimidazole carboxamide ribotide isomerase: hisA (BG454_13580).
5) N-(5'-Phospho-D-1'-ribulosylformimino)-5-amino-1-(5''-phospho-D-ribosyl)-4-imidazolecarboxamide => D-erythro-1-(Imidazol-4-yl)glycerol 3-phosphate. N-(5'-Phospho-D-1'-ribulosylformimino)-5-amino-1-(5''-phospho-D-ribosyl)-4-imidazolecarboxamide + L-Glutamine <=> D-erythro-1-(Imidazol-4-yl)glycerol 3-phosphate + 1-(5'-Phosphoribosyl)-5-amino-4-imidazolecarboxamide + L-Glutamate (R04558, EC 4.3.2.10). Catalysed by imidazole glycerol-phosphate synthase subunit HisF: BG454_15835; imidazole glycerol-phosphate synthase subunit HisH: BG454_11470.
6) D-erythro-1-(Imidazol-4-yl)glycerol 3-phosphate => 3-(Imidazol-4-yl)-2-oxopropyl phosphate. D-erythro-1-(Imidazol-4-yl)glycerol 3-phosphate <=> 3-(Imidazol-4-yl)-2-oxopropyl phosphate + H2O (R03457, EC 4.2.1.19). Catalysed by imidazoleglycerol-phosphate dehydratase: BG454_11465.
7) 3-(Imidazol-4-yl)-2-oxopropyl phosphate => L-Histidinol phosphate. L-Histidinol phosphate + 2-Oxoglutarate <=> 3-(Imidazol-4-yl)-2-oxopropyl phosphate + L-Glutamate (R03243, EC 2.6.1.9). Catalysed by histidinol-phosphate aminotransferase: BG454_01245, BG454_14795.
8) L-Histidinol phosphate => L-Histidinol. Reaction R03013. No gene is listed for this step.
9) L-Histidinol => L-Histidinal. L-Histidinol + NAD+ <=> L-Histidinal + NADH + H+ (R03012, EC 1.1.1.23). Catalysed by histidinol dehydrogenase: hisD (BG454_04905).
10) L-Histidinal => L-Histidine. L-Histidinal + H2O + NAD+ <=> L-Histidine + NADH + H+ (R01163, EC 1.1.1.23). Catalysed by histidinol dehydrogenase: hisD.

Methionine biosynthesis, aspartate => homoserine => methionine (module M00017, partly present):
1) L-Aspartate => 4-Phospho-L-aspartate. Reaction R00480 (BG454_06220, BG454_10045), as in step 1 of module M00016.
2) 4-Phospho-L-aspartate => L-Aspartate 4-semialdehyde. Reaction R02291 (BG454_08000), as in step 2 of module M00016.
3) L-Aspartate 4-semialdehyde => L-Homoserine. L-Homoserine + NAD+ <=> L-Aspartate 4-semialdehyde + NADH + H+ (R01773, EC 1.1.1.3). Catalysed by homoserine dehydrogenase: BG454_05120. Alternatively: L-Homoserine + NADP+ <=> L-Aspartate 4-semialdehyde + NADPH + H+ (R01775, EC 1.1.1.3). Catalysed by homoserine dehydrogenase: BG454_05120.
4) L-Homoserine => O-Succinyl-L-homoserine. Succinyl-CoA + L-Homoserine <=> CoA + O-Succinyl-L-homoserine (R01777, EC 2.3.1.46). Catalysed by homoserine O-succinyltransferase/O-acetyltransferase: BG454_09475.
5) O-Succinyl-L-homoserine => L-Cystathionine. Reaction R03260. No gene is listed for this step.
6) From the product of step 3: L-Homoserine => O-Phospho-L-homoserine. Reaction R01771. No gene is listed for this step.
7) O-Phospho-L-homoserine => L-Cystathionine. Reaction R13363. No gene is listed for this step.
8) L-Cystathionine => L-Homocysteine. L-Cystathionine + H2O <=> L-Homocysteine + Ammonia + Pyruvate (R01286, EC 4.4.1.13). Catalysed by cysteine-S-conjugate beta-lyase: BG454_04220.
9) L-Homocysteine => L-Methionine. 5-Methyltetrahydrofolate + L-Homocysteine <=> Tetrahydrofolate + L-Methionine (R00946, EC 2.1.1.13). Catalysed by 5-methyltetrahydrofolate--homocysteine methyltransferase: BG454_09235, BG454_11715.

Phenylalanine biosynthesis, chorismate => phenylpyruvate => phenylalanine (module M00024, partly present):
1) Chorismate <=> Prephenate (R01715, EC 5.4.99.5). Catalysed by chorismate mutase: BG454_07890.
2) Prephenate => Phenylpyruvate. Prephenate <=> Phenylpyruvate + H2O + CO2 (R01373, EC 4.2.1.51). Catalysed by prephenate dehydratase: BG454_16165.
3) Phenylpyruvate => L-Phenylalanine. L-Phenylalanine + 2-Oxoglutarate <=> Phenylpyruvate + L-Glutamate (R00694, EC 2.6.1.1, 2.6.1.9). Catalysed by aspartate aminotransferase: BG454_13795; aspartate aminotransferase: BG454_14315; histidinol-phosphate aminotransferase: BG454_01245, BG454_14795.

Isoleucine biosynthesis, pyruvate => 2-oxobutanoate (module M00535, partly present):
1) Pyruvate => (R)-2-Methylmalate. Reaction R07399. No gene is listed for this step.
2) (R)-2-Methylmalate => 2-Methylmaleate. (R)-2-Methylmalate <=> 2-Methylmaleate + H2O (R03896, EC 4.2.1.35). Catalysed by 3-isopropylmalate/(R)-2-methylmalate dehydratase large subunit: leuC (BG454_00050); 3-isopropylmalate/(R)-2-methylmalate dehydratase small subunit: leuD (BG454_00045).
3) 2-Methylmaleate => D-erythro-3-Methylmalate. 2-Methylmaleate + H2O <=> D-erythro-3-Methylmalate (R03898, EC 4.2.1.35). Catalysed by 3-isopropylmalate/(R)-2-methylmalate dehydratase large subunit: leuC; 3-isopropylmalate/(R)-2-methylmalate dehydratase small subunit: leuD.
4) D-erythro-3-Methylmalate => 2-Oxobutanoate. 2-Oxobutanoate + CO2 + NADH + H+ <=> D-erythro-3-Methylmalate + NAD+ (R00994, EC 1.1.1.85). Catalysed by 3-isopropylmalate dehydrogenase: leuB (BG454_02755).

Further reactions:
- N-Acetyl-L-citrulline => L-Citrulline. N-Acetyl-L-citrulline + H2O <=> Acetate + L-Citrulline (R09107, EC 3.5.1.16). Catalysed by acetylornithine deacetylase: argE.
- L-Threonine => 2-Oxobutanoate. L-Threonine <=> 2-Oxobutanoate + Ammonia (R00996, EC 4.3.1.19). Catalysed by threonine dehydratase: BG454_04915, BG454_06020.
- L-Methionine => S-Adenosyl-L-methionine. Orthophosphate + Diphosphate + S-Adenosyl-L-methionine <=> ATP + L-Methionine + H2O (R00177, EC 2.5.1.6). Catalysed by S-adenosylmethionine synthetase: BG454_15760.
- S-Adenosyl-L-homocysteine => S-Ribosyl-L-homocysteine. S-Adenosyl-L-homocysteine + H2O <=> S-Ribosyl-L-homocysteine + Adenine (R00194, EC 3.2.2.9). Catalysed by adenosylhomocysteine nucleosidase: BG454_15945.
- L-Cystathionine => L-Cysteine. L-Cystathionine + H2O <=> L-Cysteine + Ammonia + 2-Oxobutanoate (R01001, EC 4.4.1.1). Catalysed by cystathionine gamma-lyase: BG454_08130.
- L-Arginine => L-Ornithine + Urea. L-Arginine + H2O <=> L-Ornithine + Urea (R00551, EC 3.5.3.1). Catalysed by arginase: rocF (BG454_17040).
- O-Phospho-L-homoserine => L-Threonine. O-Phospho-L-homoserine + H2O <=> L-Threonine + Orthophosphate (R01466, EC 4.2.3.1). Catalysed by threonine synthase: BG454_14070.
- D-Fructose 6-phosphate <=> D-Fructose 1,6-bisphosphate. ATP + D-Fructose 6-phosphate <=> ADP + D-Fructose 1,6-bisphosphate (R00756, EC 2.7.1.11). Catalysed by 6-phosphofructokinase 2: BG454_08385.
- D-Fructose 1,6-bisphosphate <=> D-Glyceraldehyde 3-phosphate. D-Fructose 1,6-bisphosphate <=> Glycerone phosphate + D-Glyceraldehyde 3-phosphate (R01068, EC 4.1.2.13). Catalysed by fructose-bisphosphate aldolase, class I: BG454_10780.
- Prephenate => 3-(4-Hydroxyphenyl)pyruvate. Prephenate + NAD+ <=> 3-(4-Hydroxyphenyl)pyruvate + CO2 + NADH + H+ (R01728, EC 1.3.1.12). Catalysed by cyclohexadieny/prephenate dehydrogenase: BG454_01240.
- 3-(4-Hydroxyphenyl)pyruvate => L-Tyrosine. L-Tyrosine + 2-Oxoglutarate <=> 3-(4-Hydroxyphenyl)pyruvate + L-Glutamate (R00734, EC 2.6.1.1, 2.6.1.9). Catalysed by aspartate aminotransferase: BG454_13795; aspartate aminotransferase: BG454_14315; histidinol-phosphate aminotransferase: BG454_01245, BG454_14795.
- L-Arogenate => L-Tyrosine. L-Arogenate + NAD+ <=> L-Tyrosine + CO2 + NADH + H+ (R00732, EC 1.3.1.43). Catalysed by cyclohexadieny/prephenate dehydrogenase: BG454_01240.
- L-Arogenate => L-Phenylalanine. L-Arogenate <=> L-Phenylalanine + H2O + CO2 (R00691, EC 4.2.1.51). Catalysed by prephenate dehydratase: BG454_16165.
- D-Ribose 5-phosphate => 5-Phospho-alpha-D-ribose 1-diphosphate. ATP + D-Ribose 5-phosphate <=> AMP + 5-Phospho-alpha-D-ribose 1-diphosphate (R01049, EC 2.7.6.1). Catalysed by ribose-phosphate pyrophosphokinase: BG454_02185.
- L-Aspartate 4-semialdehyde => L-2,4-Diaminobutanoate. L-Glutamate + L-Aspartate 4-semialdehyde <=> 2-Oxoglutarate + L-2,4-Diaminobutanoate (R06977, EC 2.6.1.76). Catalysed by diaminobutyrate-2-oxoglutarate transaminase: ectB (BG454_10035).
- Pyruvate => Oxaloacetate. ATP + Pyruvate + HCO3- <=> ADP + Orthophosphate + Oxaloacetate (R00344, EC 6.4.1.1). Catalysed by pyruvate carboxylase: BG454_13860.
- 3-Methyl-2-oxobutanoic acid => alpha-Isopropylmalate. alpha-Isopropylmalate + CoA <=> Acetyl-CoA + 3-Methyl-2-oxobutanoic acid + H2O (R01213, EC 2.3.3.13). Catalysed by 2-isopropylmalate synthase: BG454_10095, BG454_11980.
- alpha-Isopropylmalate => (2R,3S)-3-Isopropylmalate. (2R,3S)-3-Isopropylmalate <=> alpha-Isopropylmalate (R10170, EC 4.2.1.33). Catalysed by 3-isopropylmalate/(R)-2-methylmalate dehydratase large subunit: leuC; 3-isopropylmalate/(R)-2-methylmalate dehydratase small subunit: leuD.
- (2R,3S)-3-Isopropylmalate => 4-Methyl-2-oxopentanoate. (2R,3S)-3-Isopropylmalate + NAD+ <=> 4-Methyl-2-oxopentanoate + CO2 + NADH + H+ (R10052, EC 1.1.1.85). Catalysed by 3-isopropylmalate dehydrogenase: leuB.
- L-Aspartate <=> Oxaloacetate. L-Aspartate + 2-Oxoglutarate <=> Oxaloacetate + L-Glutamate (R00355, EC 2.6.1.1). Catalysed by aspartate aminotransferase: BG454_13795; aspartate aminotransferase: BG454_14315.
- L-Glutamate => L-Glutamine. ATP + L-Glutamate + Ammonia <=> ADP + Orthophosphate + L-Glutamine (R00253, EC 6.3.1.2). Catalysed by glutamine synthetase: BG454_05570, glnA (BG454_14660), BG454_14730, BG454_14740.
- L-Glutamine => L-Glutamate. 2 L-Glutamate + NADP+ <=> L-Glutamine + 2-Oxoglutarate + NADPH + H+ (R00114, EC 1.4.1.13). Catalysed by glutamate synthase (NADPH) large chain: BG454_18595; glutamate synthase (NADPH) small chain: BG454_18600.
- L-Threonine <=> Glycine. L-Threonine <=> Glycine + Acetaldehyde (R00751, EC 4.1.2.48). Catalysed by threonine aldolase: BG454_11950.
- Glycine <=> L-Serine. 5,10-Methylenetetrahydrofolate + Glycine + H2O <=> Tetrahydrofolate + L-Serine (R00945, EC 2.1.2.1). Catalysed by glycine hydroxymethyltransferase: glyA (BG454_08555).
- L-Serine => Pyruvate. L-Serine <=> Pyruvate + Ammonia (R00220, EC 4.3.1.17, 4.3.1.19). Catalysed by L-serine dehydratase: BG454_08685; threonine dehydratase: BG454_04915, BG454_06020.
- L-Ornithine => L-Proline. L-Ornithine <=> L-Proline + Ammonia (R00671, EC 4.3.1.12). Catalysed by ornithine cyclodeaminase: BG454_17045.
- (S)-1-Pyrroline-5-carboxylate => L-Proline. L-Proline + NAD+ <=> (S)-1-Pyrroline-5-carboxylate + NADH + H+ (R01248, EC 1.5.1.2). Catalysed by pyrroline-5-carboxylate reductase: BG454_11580.
- O-Phospho-L-serine => L-Cysteine. O-Phospho-L-serine + Hydrogen sulfide <=> L-Cysteine + Orthophosphate (R07274, EC 2.5.1.47). Catalysed by cysteine synthase: BG454_10555.
- L-Histidinol => L-Histidine. L-Histidinol + 2 NAD+ + H2O <=> L-Histidine + 2 NADH + 2 H+ (R01158, EC 1.1.1.23). Catalysed by histidinol dehydrogenase: hisD.
- L-Leucine <=> 4-Methyl-2-oxopentanoate. L-Leucine + 2-Oxoglutarate <=> 4-Methyl-2-oxopentanoate + L-Glutamate (R01090, EC 2.6.1.42). Catalysed by branched-chain amino acid aminotransferase: BG454_02700, BG454_08875.

Modules complete in this genome:
- Valine/isoleucine biosynthesis, pyruvate => valine / 2-oxobutanoate => isoleucine (M00019)
- Serine biosynthesis, glycerate-3P => serine (M00020)
- Cysteine biosynthesis, serine => cysteine (M00021)
- Shikimate pathway, phosphoenolpyruvate + erythrose-4P => chorismate (M00022)
- Tryptophan biosynthesis, chorismate => tryptophan (M00023)
- Ornithine biosynthesis, glutamate => ornithine (M00028)
- Ectoine biosynthesis, aspartate => ectoine (M00033)
- Citrate cycle, first carbon oxidation, oxaloacetate => 2-oxoglutarate (M00010)
- Glycolysis, core module involving three-carbon compounds (M00002)
- PRPP biosynthesis, ribose-5P => PRPP (M00005)
- Pentose phosphate pathway, non-oxidative phase, fructose-6P => ribose-5P (M00007)
- Proline biosynthesis, glutamate => proline (M00015)
- Lysine biosynthesis, succinyl-DAP pathway, aspartate => lysine (M00016)
- Isoleucine biosynthesis, threonine => 2-oxobutanoate => isoleucine (M00570)
- Leucine biosynthesis, 2-oxoisovalerate => 2-oxoisocaproate (M00432)
- Arginine biosynthesis, ornithine => arginine (M00844)
